Pathway: Tyrosine metabolism - Levilactobacillus brevis KB290
KEGG pathway lbk00350
Organism: Levilactobacillus brevis KB290 (Prokaryotes > Bacteria > Bacilli > Levilactobacillus)
The steps and any description are KEGG's general ones. This genome's genes are matched to them by orthology.
Only part of this genome's gene assignments is listed here.
Class: Metabolism > Amino acid metabolism

Reactions:
  4-Hydroxyphenylacetaldehyde => 4-Hydroxyphenylethanol. 4-Hydroxyphenylethanol + NAD+ <=> 4-Hydroxyphenylacetaldehyde + NADH + H+ (R04304, EC 1.1.1.90). Catalysed by aryl-alcohol dehydrogenase: LVISKB_1060.
  3,4-Dihydroxyphenylethyleneglycol <=> 3,4-Dihydroxymandelaldehyde. 3,4-Dihydroxyphenylethyleneglycol + NAD+ <=> 3,4-Dihydroxymandelaldehyde + NADH + H+ (R04880, EC 1.1.1.1). Catalysed by acetaldehyde dehydrogenase / alcohol dehydrogenase: LVISKB_0118; alcohol dehydrogenase, propanol-preferring: LVISKB_0260, LVISKB_0951.

Other genes on the map:
  LVISKB_2286: L-tyrosine decarboxylase [K22330; EC 4.1.1.25]
